Pathway: Nitrogen cycle - Clostridium pasteurianum DSM 525 = ATCC 6013
KEGG pathway cpat01310
Organism: Clostridium pasteurianum DSM 525 = ATCC 6013 (Prokaryotes > Bacteria > Clostridia > Clostridium)
Projected from a reference pathway through KEGG orthologs, so not all of it need apply to this organism.
Class: Pathway map

## Reactions
  Nitrogen => Ammonia. 16 ATP + Nitrogen + 8 Reduced ferredoxin + 8 H+ + 16 H2O <=> 16 Orthophosphate + 16 ADP + 8 Oxidized ferredoxin + 2 Ammonia + Hydrogen (R05185, EC 1.18.6.1). Catalysed by nitrogenase delta subunit: anfG (CLPA_c38170); nitrogenase molybdenum-iron protein alpha chain: nifD1 (CLPA_c02970), nifE1 (CLPA_c10420), nifE2 (CLPA_c10440), nifD2 (CLPA_c14360), nifD3 (CLPA_c15220), nifE6 (CLPA_c19390), nifE7 (CLPA_c21960), nifD8 (CLPA_c23850), nifD5 (CLPA_c33480), nifD4 (CLPA_c33540), nifE8 (CLPA_c33640), nifE9 (CLPA_c33680), nifD6 (CLPA_c33890), anfD (CLPA_c38180), nifD7 (CLPA_c38960); nitrogenase iron protein NifH: nifH1 (CLPA_c11150), nifH2 (CLPA_c14250), nifH3 (CLPA_c14340), nifH4 (CLPA_c14350), nifH5 (CLPA_c33550), nifH6 (CLPA_c38200); nitrogenase molybdenum-iron protein beta chain: anfK1 (CLPA_c02980), CLPA_c10430, nifK5 (CLPA_c10450), nifK1 (CLPA_c14370), CLPA_c15230, nifK2 (CLPA_c19400), CLPA_c21950, CLPA_c22050, CLPA_c23840, nifK4 (CLPA_c33530), CLPA_c33630, CLPA_c33670, CLPA_c33880, anfK2 (CLPA_c38160), CLPA_c38950.
  Nitrogen => Ammonia. 12 Reduced ferredoxin + 12 H+ + Nitrogen + 40 ATP + 40 H2O <=> 12 Oxidized ferredoxin + 3 Hydrogen + 2 Ammonia + 40 ADP + 40 Orthophosphate (R12084, EC 1.18.6.2). Catalysed by vanadium-dependent nitrogenase alpha chain: vnfD (CLPA_c14260); vanadium-dependent nitrogenase beta chain: vnfK (CLPA_c14280); vanadium nitrogenase delta subunit: CLPA_c14270.
  Nitrite => Ammonia. Ammonia + 2 H2O + 6 Oxidized ferredoxin <=> Nitrite + 6 Reduced ferredoxin + 6 H+ (R00790, EC 1.7.7.1). Catalysed by ferredoxin-nitrite reductase: sir1 (CLPA_c03220).

## Modules complete in this genome
  Nitrogen fixation, nitrogen => ammonia (M00175)
